Transport, periplasmatic in Escherichia coli KTE7 (part 5 of 6)
Subsystem of AGORA2 Escherichia coli KTE7, a genome-scale metabolic model of Escherichia coli KTE7, version 2.01. It holds 1136 reactions.

- ATP [cytosol] + H2O [cytosol] + 3-(n-Morpholino)Propanesulfonic Acid [periplasm] => ADP [cytosol] + H+ [cytosol] + 3-(n-Morpholino)Propanesulfonic Acid [cytosol] + phosphate [cytosol]. MOPS transport via ABC system, periplasmatic, no gene assigned.
- Menaquinone 7 [cytosol] => Menaquinone 7 [periplasm]. Menaquinone 7 secretion, periplasmatic, no gene assigned.
- Menaquinone 7 [extracellular space] <=> Menaquinone 7 [periplasm]. Menaquinone 7 diffusion extracellular to periplasm, no gene assigned.
- Morphine 3-Glucuronide [extracellular space] <=> Morphine 3-Glucuronide [periplasm]. Morphine 3-Glucuronide diffusion extracellular to periplasm, no gene assigned.
- H+ [periplasm] + Morphine 3-Glucuronide [periplasm] => H+ [cytosol] + Morphine 3-Glucuronide [cytosol]. Glucuronate transport in via proton symport Morphine 3-Glucuronide, periplasmatic, no gene assigned.
- Morphine 6-Glucuronide [extracellular space] <=> Morphine 6-Glucuronide [periplasm]. Morphine 6-Glucuronide diffusion extracellular to periplasm, no gene assigned.
- H+ [periplasm] + Morphine 6-Glucuronide [periplasm] => H+ [cytosol] + Morphine 6-Glucuronide [cytosol]. Glucuronate transport in via proton symport Morphine 6-Glucuronide, periplasmatic, no gene assigned.
- Morphine [cytosol] => Morphine [periplasm]. beta-glucuronidase reaction product export Morphine, periplasmatic, no gene assigned.
- Morphine [extracellular space] <=> Morphine [periplasm]. Morphine diffusion extracellular to periplasm, no gene assigned.
- methanesulfonate [extracellular space] <=> methanesulfonate [periplasm]. methanesulfonate diffusion extracellular to periplasm, no gene assigned.
- ATP [cytosol] + H2O [cytosol] + methanesulfonate [periplasm] => ADP [cytosol] + H+ [cytosol] + methanesulfonate [cytosol] + phosphate [cytosol]. methanesulfonate transport via ABC system (periplasm), periplasmatic, no gene assigned.
- 5-Methyltetrahydrofolate [cytosol] => 5-Methyltetrahydrofolate [periplasm]. Transport of Thf, Extracellular , periplasmatic, no gene assigned.
- Metronidazole Beta-D-Glucuronide [extracellular space] <=> Metronidazole Beta-D-Glucuronide [periplasm]. Metronidazole Beta-D-Glucuronide diffusion extracellular to periplasm, no gene assigned.
- H+ [periplasm] + Metronidazole Beta-D-Glucuronide [periplasm] => H+ [cytosol] + Metronidazole Beta-D-Glucuronide [cytosol]. Glucuronate transport in via proton symport Metronidazole Beta-D-Glucuronide, periplasmatic, no gene assigned.
- Metronidazole [cytosol] => Metronidazole [periplasm]. beta-glucuronidase reaction product export Metronidazole, periplasmatic, no gene assigned.
- Metronidazole [extracellular space] <=> Metronidazole [periplasm]. Metronidazole diffusion extracellular to periplasm, no gene assigned.
- Sodium [extracellular space] <=> Sodium [periplasm]. Sodium diffusion extracellular to periplasm, no gene assigned.
- H+ [cytosol] + Nicotinate [cytosol] <=> H+ [periplasm] + Nicotinate [periplasm]. Nicotinic acid transport by proton symport reversible, periplasmatic, no gene assigned.
- Nicotinate [extracellular space] <=> Nicotinate [periplasm]. Nicotinate diffusion extracellular to periplasm, no gene assigned.
- H+ [periplasm] + Sodium [cytosol] <=> H+ [cytosol] + Sodium [periplasm]. Sodium Proton Antiporter (H:Na Is 1:1), periplasmatic, no gene assigned.
- H+ [cytosol] + Nicotinamide [cytosol] <=> H+ [periplasm] + Nicotinamide [periplasm]. Nicotinamide transport by proton symport reversible, periplasmatic, no gene assigned.
- Nicotinamide [extracellular space] <=> Nicotinamide [periplasm]. Nicotinamide diffusion extracellular to periplasm, no gene assigned.
- Ammonium [periplasm] <=> Ammonium [cytosol]. Transport of Ammonium ion, periplasmatic, no gene assigned.
- Ammonium [extracellular space] <=> Ammonium [periplasm]. Ammonium diffusion extracellular to periplasm, no gene assigned.
- NMN [extracellular space] <=> NMN [periplasm]. NMN diffusion extracellular to periplasm, no gene assigned.
- NMN [periplasm] => NMN [cytosol]. NMN permease, periplasmatic, no gene assigned.
- Nitrite [extracellular space] <=> Nitrite [periplasm]. Nitrite diffusion extracellular to periplasm, no gene assigned.
- H+ [periplasm] + Nitrite [periplasm] => H+ [cytosol] + Nitrite [cytosol]. nitrite transport in via proton symport, irreversible, periplasmatic, no gene assigned.
- Nitrite [cytosol] + Nitrate [periplasm] => Nitrite [periplasm] + Nitrate [cytosol]. nitrate transport in via nitrite antiport, periplasmatic, no gene assigned.
- Nitrate [extracellular space] <=> Nitrate [periplasm]. Nitrate diffusion extracellular to periplasm, no gene assigned.
- ATP [cytosol] + H2O [cytosol] + Nitrate [periplasm] => ADP [cytosol] + H+ [cytosol] + Nitrate [cytosol] + phosphate [cytosol]. nitrate transport via ABC system, periplasmatic (EC 3.6.3.26), no gene assigned.
- H+ [periplasm] + Nitrate [periplasm] => H+ [cytosol] + Nitrate [cytosol]. nitrate transport in via proton symport, periplasmatic, no gene assigned.
- Nisoldipine (M5) Glucuronide [extracellular space] <=> Nisoldipine (M5) Glucuronide [periplasm]. Nisoldipine (M5) Glucuronide diffusion extracellular to periplasm, no gene assigned.
- H+ [periplasm] + Nisoldipine (M5) Glucuronide [periplasm] => H+ [cytosol] + Nisoldipine (M5) Glucuronide [cytosol]. Glucuronate transport in via proton symport Nisoldipine (M5) Glucuronide, periplasmatic, no gene assigned.
- Nisoldipine (M5) [cytosol] => Nisoldipine (M5) [periplasm]. beta-glucuronidase reaction product export Nisoldipine (M5), periplasmatic, no gene assigned.
- Nisoldipine (M5) [extracellular space] <=> Nisoldipine (M5) [periplasm]. Nisoldipine (M5) diffusion extracellular to periplasm, no gene assigned.
- Norverapamil Glucuronide [extracellular space] <=> Norverapamil Glucuronide [periplasm]. Norverapamil Glucuronide diffusion extracellular to periplasm, no gene assigned.
- H+ [periplasm] + Norverapamil Glucuronide [periplasm] => H+ [cytosol] + Norverapamil Glucuronide [cytosol]. Glucuronate transport in via proton symport Norverapamil Glucuronide, periplasmatic, no gene assigned.
- Norverapamil [extracellular space] <=> Norverapamil [periplasm]. Norverapamil diffusion extracellular to periplasm, no gene assigned.
- N-Hydroxylated Phenacetin Glucuronide [extracellular space] <=> N-Hydroxylated Phenacetin Glucuronide [periplasm]. N-Hydroxylated Phenacetin Glucuronide diffusion extracellular to periplasm, no gene assigned.
- N-Hydroxylated Phenacetin Glucuronide [periplasm] + H+ [periplasm] => N-Hydroxylated Phenacetin Glucuronide [cytosol] + H+ [cytosol]. Glucuronate transport in via proton symport N-Hydroxylated Phenacetin Glucuronide, periplasmatic, no gene assigned.
- N-Hydroxylated Phenacetin [cytosol] => N-Hydroxylated Phenacetin [periplasm]. beta-glucuronidase reaction product export N-Hydroxylated Phenacetin, periplasmatic, no gene assigned.
- N-Hydroxylated Phenacetin [extracellular space] <=> N-Hydroxylated Phenacetin [periplasm]. N-Hydroxylated Phenacetin diffusion extracellular to periplasm, no gene assigned.
- O2 [periplasm] => O2 [cytosol]. O2 transport in via diffusion, periplasmatic, no gene assigned.
- O2 [extracellular space] <=> O2 [periplasm]. O2 diffusion extracellular to periplasm, no gene assigned.
- octadecanoate (n-C18:0) [extracellular space] <=> octadecanoate (n-C18:0) [periplasm]. octadecanoate (n-C18:0) diffusion extracellular to periplasm, no gene assigned.
- H+ [periplasm] + octadecanoate (n-C18:0) [periplasm] => H+ [cytosol] + octadecanoate (n-C18:0) [cytosol]. Octadecanoate transport via proton symport, periplasmatic, no gene assigned.
- O-Desmethylepigalantamine Glucuronide [extracellular space] <=> O-Desmethylepigalantamine Glucuronide [periplasm]. O-Desmethylepigalantamine Glucuronide diffusion extracellular to periplasm, no gene assigned.
- H+ [periplasm] + O-Desmethylepigalantamine Glucuronide [periplasm] => H+ [cytosol] + O-Desmethylepigalantamine Glucuronide [cytosol]. Glucuronate transport in via proton symport O-Desmethylepigalantamine Glucuronide, periplasmatic, no gene assigned.
- O-Desmethylepigalantamine [cytosol] => O-Desmethylepigalantamine [periplasm]. beta-glucuronidase reaction product export O-Desmethylepigalantamine, periplasmatic, no gene assigned.
- O-Desmethylepigalantamine [extracellular space] <=> O-Desmethylepigalantamine [periplasm]. O-Desmethylepigalantamine diffusion extracellular to periplasm, no gene assigned.
- O-Desmethylgalantamine Glucuronide [extracellular space] <=> O-Desmethylgalantamine Glucuronide [periplasm]. O-Desmethylgalantamine Glucuronide diffusion extracellular to periplasm, no gene assigned.
- H+ [periplasm] + O-Desmethylgalantamine Glucuronide [periplasm] => H+ [cytosol] + O-Desmethylgalantamine Glucuronide [cytosol]. Glucuronate transport in via proton symport O-Desmethylgalantamine Glucuronide, periplasmatic, no gene assigned.
- O-Desmethylgalantamine [cytosol] => O-Desmethylgalantamine [periplasm]. beta-glucuronidase reaction product export O-Desmethylgalantamine, periplasmatic, no gene assigned.
- O-Desmethylgalantamine [extracellular space] <=> O-Desmethylgalantamine [periplasm]. O-Desmethylgalantamine diffusion extracellular to periplasm, no gene assigned.
- Etravarine Monohydroxylated Glucuronide (M7) [extracellular space] <=> Etravarine Monohydroxylated Glucuronide (M7) [periplasm]. Etravarine Monohydroxylated Glucuronide (M7) diffusion extracellular to periplasm, no gene assigned.
- H+ [periplasm] + Etravarine Monohydroxylated Glucuronide (M7) [periplasm] => H+ [cytosol] + Etravarine Monohydroxylated Glucuronide (M7) [cytosol]. Glucuronate transport in via proton symport Etravarine Monohydroxylated Glucuronide (M7), periplasmatic, no gene assigned.
- Etravarine Monohydroxylated (M1, M2, M3) [cytosol] => Etravarine Monohydroxylated (M1, M2, M3) [periplasm]. beta-glucuronidase reaction product export Etravarine Monohydroxylated (M1  M2  M3), periplasmatic, no gene assigned.
- Etravarine Monohydroxylated (M1, M2, M3) [extracellular space] <=> Etravarine Monohydroxylated (M1, M2, M3) [periplasm]. Etravarine Monohydroxylated (M1, M2, M3) diffusion extracellular to periplasm, no gene assigned.
- Phenobarbital O-Glucuronide [extracellular space] <=> Phenobarbital O-Glucuronide [periplasm]. Phenobarbital O-Glucuronide diffusion extracellular to periplasm, no gene assigned.
- H+ [periplasm] + Phenobarbital O-Glucuronide [periplasm] => H+ [cytosol] + Phenobarbital O-Glucuronide [cytosol]. Glucuronate transport in via proton symport Phenobarbital O-Glucuronide, periplasmatic, no gene assigned.
- P-Hydroxyphenobarbital [cytosol] => P-Hydroxyphenobarbital [periplasm]. beta-glucuronidase reaction product export P-Hydroxyphenobarbital, periplasmatic, no gene assigned.
- P-Hydroxyphenobarbital [extracellular space] <=> P-Hydroxyphenobarbital [periplasm]. P-Hydroxyphenobarbital diffusion extracellular to periplasm, no gene assigned.
- oxalate(2-) [cytosol] => oxalate(2-) [periplasm]. Oxalate secretion by diffusion, periplasmatic, no gene assigned.
- oxalate(2-) [extracellular space] <=> oxalate(2-) [periplasm]. oxalate(2-) diffusion extracellular to periplasm, no gene assigned.
- phenylacetate [extracellular space] <=> phenylacetate [periplasm]. phenylacetate diffusion extracellular to periplasm, no gene assigned.
- H+ [periplasm] + phenylacetate [periplasm] <=> H+ [cytosol] + phenylacetate [cytosol]. phenylacetate transport in via proton symporter, periplasmatic, no gene assigned.
- Lead [extracellular space] <=> Lead [periplasm]. Lead diffusion extracellular to periplasm, no gene assigned.
- ATP [cytosol] + H2O [cytosol] + Lead [cytosol] => ADP [cytosol] + H+ [cytosol] + Lead [periplasm] + phosphate [cytosol]. Lead (Pb+2) ABC transporter, periplasmatic, no gene assigned.
- p-Cresol [extracellular space] <=> p-Cresol [periplasm]. p-Cresol diffusion extracellular to periplasm, no gene assigned.
- H+ [periplasm] + p-Cresol [periplasm] <=> H+ [cytosol] + p-Cresol [cytosol]. p-cresol transport via proton symport, periplasmatic, no gene assigned.
- Protoheme [extracellular space] <=> Protoheme [periplasm]. Protoheme diffusion extracellular to periplasm, no gene assigned.
- ATP [cytosol] + H2O [cytosol] + Protoheme [periplasm] => ADP [cytosol] + H+ [cytosol] + Protoheme [cytosol] + phosphate [cytosol]. Heme transport via ABC system, periplasmatic, no gene assigned.
- L-phenylalanine [extracellular space] <=> L-phenylalanine [periplasm]. L-phenylalanine diffusion extracellular to periplasm, no gene assigned.
- H+ [periplasm] + L-phenylalanine [periplasm] => H+ [cytosol] + L-phenylalanine [cytosol]. L-phenylalanine transport via proton symport, periplasmatic, no gene assigned.
- L-phenylalanine [periplasm] <=> L-phenylalanine [cytosol]. Transport of L-Phenylalanine  via Diffusion, periplasmatic, no gene assigned.
- 3-(3-Hydroxyphenyl)Propionate Glucuronide [extracellular space] <=> 3-(3-Hydroxyphenyl)Propionate Glucuronide [periplasm]. 3-(3-Hydroxyphenyl)Propionate Glucuronide diffusion extracellular to periplasm, no gene assigned.
- H+ [periplasm] + 3-(3-Hydroxyphenyl)Propionate Glucuronide [periplasm] => H+ [cytosol] + 3-(3-Hydroxyphenyl)Propionate Glucuronide [cytosol]. Glucuronate transport in via proton symport 3-(3-Hydroxyphenyl)Propionate Glucuronide, periplasmatic, no gene assigned.
- p-hydroxyphenylpropionic acid [cytosol] => p-hydroxyphenylpropionic acid [periplasm]. beta-glucuronidase reaction product export 3-(3-hydroxyphenyl)propionate, periplasmatic, no gene assigned.
- p-hydroxyphenylpropionic acid [extracellular space] <=> p-hydroxyphenylpropionic acid [periplasm]. p-hydroxyphenylpropionic acid diffusion extracellular to periplasm, no gene assigned.
- Phenacetin Glucuronide [extracellular space] <=> Phenacetin Glucuronide [periplasm]. Phenacetin Glucuronide diffusion extracellular to periplasm, no gene assigned.
- H+ [periplasm] + Phenacetin Glucuronide [periplasm] => H+ [cytosol] + Phenacetin Glucuronide [cytosol]. Glucuronate transport in via proton symport Phenacetin Glucuronide, periplasmatic, no gene assigned.
- Pimelate [extracellular space] <=> Pimelate [periplasm]. Pimelate diffusion extracellular to periplasm, no gene assigned.
- Pimelate [periplasm] <=> Pimelate [cytosol]. pimelate transport via diffusion, reversible, periplasmatic, no gene assigned.
- ATP [cytosol] + H2O [cytosol] + phosphate [periplasm] => ADP [cytosol] + H+ [cytosol] + 2 phosphate [cytosol]. phosphate transport via ABC system, periplasmatic, no gene assigned.
- H+ [periplasm] + phosphate [periplasm] => H+ [cytosol] + phosphate [cytosol]. PIt6b irreversible, periplasmatic, no gene assigned.
- 3 Sodium [periplasm] + phosphate [periplasm] => 3 Sodium [cytosol] + phosphate [cytosol]. PIt7ir, periplasmatic, no gene assigned.
- phosphate [extracellular space] <=> phosphate [periplasm]. hydrogenphosphate diffusion extracellular to periplasm, no gene assigned.
- (R)-Pantothenate [extracellular space] <=> (R)-Pantothenate [periplasm]. (R)-Pantothenate diffusion extracellular to periplasm, no gene assigned.
- Sodium [periplasm] + (R)-Pantothenate [periplasm] => Sodium [cytosol] + (R)-Pantothenate [cytosol]. Pantothenate sodium symporter, periplasmatic, no gene assigned.
- H+ [cytosol] + Propionate [cytosol] <=> H+ [periplasm] + Propionate [periplasm]. Propionate transport via proton symport reversible, periplasmatic, no gene assigned.
- Propionate [extracellular space] <=> Propionate [periplasm]. propionate diffusion extracellular to periplasm, no gene assigned.
- Diphosphate [cytosol] => Diphosphate [periplasm]. Diphosphate exporter, periplasmatic, no gene assigned.
- Diphosphate [extracellular space] <=> Diphosphate [periplasm]. Diphosphate diffusion extracellular to periplasm, no gene assigned.
- Phenylpropanoate [extracellular space] <=> Phenylpropanoate [periplasm]. Phenylpropanoate diffusion extracellular to periplasm, no gene assigned.
- H+ [periplasm] + Phenylpropanoate [periplasm] <=> H+ [cytosol] + Phenylpropanoate [cytosol]. 3-phenylpropionate transport via proton symport, reversible, periplasmatic, no gene assigned.
- Probenecid Acyl Beta-D-Glucuronide [extracellular space] <=> Probenecid Acyl Beta-D-Glucuronide [periplasm]. Probenecid Acyl Beta-D-Glucuronide diffusion extracellular to periplasm, no gene assigned.
- H+ [periplasm] + Probenecid Acyl Beta-D-Glucuronide [periplasm] => H+ [cytosol] + Probenecid Acyl Beta-D-Glucuronide [cytosol]. Glucuronate transport in via proton symport Probenecid Acyl Beta-D-Glucuronide, periplasmatic, no gene assigned.
- Probenecid [cytosol] => Probenecid [periplasm]. beta-glucuronidase reaction product export Probenecid, periplasmatic, no gene assigned.
- Probenecid [extracellular space] <=> Probenecid [periplasm]. Probenecid diffusion extracellular to periplasm, no gene assigned.
- Prontosil Glucuronide [extracellular space] <=> Prontosil Glucuronide [periplasm]. Prontosil Glucuronide diffusion extracellular to periplasm, no gene assigned.
- H+ [periplasm] + Prontosil Glucuronide [periplasm] => H+ [cytosol] + Prontosil Glucuronide [cytosol]. Glucuronate transport in via proton symport Prontosil Glucuronide, periplasmatic, no gene assigned.
- Prontosil [cytosol] => Prontosil [periplasm]. beta-glucuronidase reaction product export Prontosil, periplasmatic, no gene assigned.
- Prontosil [extracellular space] <=> Prontosil [periplasm]. Prontosil diffusion extracellular to periplasm, no gene assigned.
- Propranolol Glucuronide [extracellular space] <=> Propranolol Glucuronide [periplasm]. Propranolol Glucuronide diffusion extracellular to periplasm, no gene assigned.
- H+ [periplasm] + Propranolol Glucuronide [periplasm] => H+ [cytosol] + Propranolol Glucuronide [cytosol]. Glucuronate transport in via proton symport Propranolol Glucuronide, periplasmatic, no gene assigned.
- Propranolol [cytosol] => Propranolol [periplasm]. beta-glucuronidase reaction product export Propranolol, periplasmatic, no gene assigned.
- Propranolol [extracellular space] <=> Propranolol [periplasm]. Propranolol diffusion extracellular to periplasm, no gene assigned.
- L-proline [extracellular space] <=> L-proline [periplasm]. L-proline diffusion extracellular to periplasm, no gene assigned.
- L-proline [periplasm] <=> L-proline [cytosol]. Transport of Proline via Pat4, periplasmatic, no gene assigned.
- ATP [cytosol] + H2O [cytosol] + L-proline [periplasm] => ADP [cytosol] + H+ [cytosol] + phosphate [cytosol] + L-proline [cytosol]. L-proline transport via ABC system, periplasmatic, no gene assigned.
- H+ [periplasm] + L-proline [periplasm] => H+ [cytosol] + L-proline [cytosol]. L proline transport in via proton symport, periplasmatic, no gene assigned.
- Sodium [periplasm] + L-proline [periplasm] => Sodium [cytosol] + L-proline [cytosol]. Na+/Proline-L Symporter, periplasmatic, no gene assigned.
- Paroxetine Mii Glucuronide [extracellular space] <=> Paroxetine Mii Glucuronide [periplasm]. Paroxetine Mii Glucuronide diffusion extracellular to periplasm, no gene assigned.
- H+ [periplasm] + Paroxetine Mii Glucuronide [periplasm] => H+ [cytosol] + Paroxetine Mii Glucuronide [cytosol]. Glucuronate transport in via proton symport Paroxetine Mii Glucuronide, periplasmatic, no gene assigned.
- Paroxetine Mii [cytosol] => Paroxetine Mii [periplasm]. beta-glucuronidase reaction product export Paroxetine Mii, periplasmatic, no gene assigned.
- Paroxetine Mii [extracellular space] <=> Paroxetine Mii [periplasm]. Paroxetine Mii diffusion extracellular to periplasm, no gene assigned.
- Paroxetine Mi Glucuronide [extracellular space] <=> Paroxetine Mi Glucuronide [periplasm]. Paroxetine Mi Glucuronide diffusion extracellular to periplasm, no gene assigned.
- H+ [periplasm] + Paroxetine Mi Glucuronide [periplasm] => H+ [cytosol] + Paroxetine Mi Glucuronide [cytosol]. Glucuronate transport in via proton symport Paroxetine Mi Glucuronide, periplasmatic, no gene assigned.
- Paroxetine Mi [cytosol] => Paroxetine Mi [periplasm]. beta-glucuronidase reaction product export Paroxetine Mi, periplasmatic, no gene assigned.
- Paroxetine Mi [extracellular space] <=> Paroxetine Mi [periplasm]. Paroxetine Mi diffusion extracellular to periplasm, no gene assigned.
- pitavastatin-glucuronide [extracellular space] <=> pitavastatin-glucuronide [periplasm]. pitavastatin-glucuronide diffusion extracellular to periplasm, no gene assigned.
- H+ [periplasm] + pitavastatin-glucuronide [periplasm] => H+ [cytosol] + pitavastatin-glucuronide [cytosol]. Glucuronate transport in via proton symport pitavastatin-glucuronide, periplasmatic, no gene assigned.
- pitavastatin [cytosol] => pitavastatin [periplasm]. beta-glucuronidase reaction product export pitavastatin, periplasmatic, no gene assigned.
- pitavastatin [extracellular space] <=> pitavastatin [periplasm]. pitavastatin diffusion extracellular to periplasm, no gene assigned.
- pravastatin glucuronide [extracellular space] <=> pravastatin glucuronide [periplasm]. pravastatin glucuronide diffusion extracellular to periplasm, no gene assigned.
- H+ [periplasm] + pravastatin glucuronide [periplasm] => H+ [cytosol] + pravastatin glucuronide [cytosol]. Glucuronate transport in via proton symport pravastatin glucuronide, periplasmatic, no gene assigned.
- pravastatin [cytosol] => pravastatin [periplasm]. beta-glucuronidase reaction product export pravastatin, periplasmatic, no gene assigned.
- pravastatin [extracellular space] <=> pravastatin [periplasm]. pravastatin diffusion extracellular to periplasm, no gene assigned.
- Pyridoxamine [extracellular space] <=> Pyridoxamine [periplasm]. Pyridoxamine diffusion extracellular to periplasm, no gene assigned.
- ATP [cytosol] + H2O [cytosol] + Pyridoxamine [periplasm] => ADP [cytosol] + H+ [cytosol] + phosphate [cytosol] + Pyridoxamine [cytosol]. Pyridoxamine transport via ECF transporter, periplasmatic, no gene assigned.
- Pyridoxine [extracellular space] <=> Pyridoxine [periplasm]. Pyridoxine diffusion extracellular to periplasm, no gene assigned.
- ATP [cytosol] + H2O [cytosol] + Pyridoxine [periplasm] => ADP [cytosol] + H+ [cytosol] + phosphate [cytosol] + Pyridoxine [cytosol]. Pyridoxine transport via ECF transporter, periplasmatic, no gene assigned.
- Pyridoxal [extracellular space] <=> Pyridoxal [periplasm]. Pyridoxal diffusion extracellular to periplasm, no gene assigned.
- ATP [cytosol] + H2O [cytosol] + Pyridoxal [periplasm] => ADP [cytosol] + H+ [cytosol] + phosphate [cytosol] + Pyridoxal [cytosol]. Pyridoxal transport via ECF transporter, periplasmatic, no gene assigned.
- Lactam N-Glucuronide Of R406 [extracellular space] <=> Lactam N-Glucuronide Of R406 [periplasm]. Lactam N-Glucuronide Of R406 diffusion extracellular to periplasm, no gene assigned.
- H+ [periplasm] + Lactam N-Glucuronide Of R406 [periplasm] => H+ [cytosol] + Lactam N-Glucuronide Of R406 [cytosol]. Glucuronate transport in via proton symport Lactam N-Glucuronide Of R406, periplasmatic, no gene assigned.
- R406 [cytosol] => R406 [periplasm]. beta-glucuronidase reaction product export R406, periplasmatic, no gene assigned.
- R406 [extracellular space] <=> R406 [periplasm]. R406 diffusion extracellular to periplasm, no gene assigned.
- Glucuronide R529 [extracellular space] <=> Glucuronide R529 [periplasm]. Glucuronide R529 diffusion extracellular to periplasm, no gene assigned.
- H+ [periplasm] + Glucuronide R529 [periplasm] => H+ [cytosol] + Glucuronide R529 [cytosol]. Glucuronate transport in via proton symport Glucuronide R529, periplasmatic, no gene assigned.
- R529 [cytosol] => R529 [periplasm]. beta-glucuronidase reaction product export R529, periplasmatic, no gene assigned.
- R529 [extracellular space] <=> R529 [periplasm]. R529 diffusion extracellular to periplasm, no gene assigned.
- R788 (Fostamatinib) [extracellular space] <=> R788 (Fostamatinib) [periplasm]. R788 (Fostamatinib) diffusion extracellular to periplasm, no gene assigned.
- regorafenib-N-ß-glucuronide [extracellular space] <=> regorafenib-N-ß-glucuronide [periplasm]. regorafenib-N-?î?Ö-glucuronide diffusion extracellular to periplasm, no gene assigned.
- H+ [periplasm] + regorafenib-N-ß-glucuronide [periplasm] => H+ [cytosol] + regorafenib-N-ß-glucuronide [cytosol]. Glucuronate transport in via proton symport regorafenib-glucuronide, periplasmatic, no gene assigned.
- Regorafenib [cytosol] => Regorafenib [periplasm]. beta-glucuronidase reaction product export regorafenib, periplasmatic, no gene assigned.
- Regorafenib [extracellular space] <=> Regorafenib [periplasm]. Regorafenib diffusion extracellular to periplasm, no gene assigned.
- Repaglinide Acyl-Beta-D-Glucuronide [extracellular space] <=> Repaglinide Acyl-Beta-D-Glucuronide [periplasm]. Repaglinide Acyl-Beta-D-Glucuronide diffusion extracellular to periplasm, no gene assigned.
- H+ [periplasm] + Repaglinide Acyl-Beta-D-Glucuronide [periplasm] => H+ [cytosol] + Repaglinide Acyl-Beta-D-Glucuronide [cytosol]. Glucuronate transport in via proton symport Repaglinide Acyl-Beta-D-Glucuronide, periplasmatic, no gene assigned.
- Repaglinide [cytosol] => Repaglinide [periplasm]. beta-glucuronidase reaction product export Repaglinide, periplasmatic, no gene assigned.
- Repaglinide [extracellular space] <=> Repaglinide [periplasm]. Repaglinide diffusion extracellular to periplasm, no gene assigned.
- Riboflavin [extracellular space] <=> Riboflavin [periplasm]. Riboflavin diffusion extracellular to periplasm, no gene assigned.
- H+ [periplasm] + Riboflavin [periplasm] <=> H+ [cytosol] + Riboflavin [cytosol]. riboflavin transport in via proton symport reversible, periplasmatic, no gene assigned.
- D-ribose [extracellular space] <=> D-ribose [periplasm]. D-ribose diffusion extracellular to periplasm, no gene assigned.
- ATP [cytosol] + H2O [cytosol] + D-ribose [periplasm] => ADP [cytosol] + H+ [cytosol] + phosphate [cytosol] + D-ribose [cytosol]. D-ribose transport via ABC system, periplasmatic (EC 3.6.3.17), no gene assigned.
- ATP [cytosol] + H2O [cytosol] + D-ribose [cytosol] => ADP [cytosol] + H+ [cytosol] + phosphate [cytosol] + D-ribose [periplasm]. D-ribose transport out via ABC system, periplasmatic, no gene assigned.
- L-Rhamnose [extracellular space] <=> L-Rhamnose [periplasm]. L-Rhamnose diffusion extracellular to periplasm, no gene assigned.
- H+ [periplasm] + L-Rhamnose [periplasm] <=> H+ [cytosol] + L-Rhamnose [cytosol]. L-rhamnose transport via proton symport, periplasmatic, no gene assigned.
- SKF 104557 Carbamyl Glucuronide [extracellular space] <=> SKF 104557 Carbamyl Glucuronide [periplasm]. SKF 104557 Carbamyl Glucuronide diffusion extracellular to periplasm, no gene assigned.
- H+ [periplasm] + SKF 104557 Carbamyl Glucuronide [periplasm] => H+ [cytosol] + SKF 104557 Carbamyl Glucuronide [cytosol]. Glucuronate transport in via proton symport SKF 104557 Carbamyl Glucuronide, periplasmatic, no gene assigned.
- SKF 104557 (N-Despropyl Ropinirole) [cytosol] => SKF 104557 (N-Despropyl Ropinirole) [periplasm]. beta-glucuronidase reaction product export SKF 104557  (N-Despropyl Ropinirole), periplasmatic, no gene assigned.
- SKF 104557 (N-Despropyl Ropinirole) [extracellular space] <=> SKF 104557 (N-Despropyl Ropinirole) [periplasm]. SKF 104557  (N-Despropyl Ropinirole) diffusion extracellular to periplasm, no gene assigned.
- SKF 96990 Glucuronide [extracellular space] <=> SKF 96990 Glucuronide [periplasm]. SKF 96990 Glucuronide diffusion extracellular to periplasm, no gene assigned.
- H+ [periplasm] + SKF 96990 Glucuronide [periplasm] => H+ [cytosol] + SKF 96990 Glucuronide [cytosol]. Glucuronate transport in via proton symport SKF 96990 Glucuronide, periplasmatic, no gene assigned.
- SKF 96990 [cytosol] => SKF 96990 [periplasm]. beta-glucuronidase reaction product export SKF 96990, periplasmatic, no gene assigned.
- SKF 96990 [extracellular space] <=> SKF 96990 [periplasm]. SKF 96990 diffusion extracellular to periplasm, no gene assigned.
- SKF 89124 Glucuronide [extracellular space] <=> SKF 89124 Glucuronide [periplasm]. SKF 89124 Glucuronide diffusion extracellular to periplasm, no gene assigned.
- H+ [periplasm] + SKF 89124 Glucuronide [periplasm] => H+ [cytosol] + SKF 89124 Glucuronide [cytosol]. Glucuronate transport in via proton symport SKF 89124 Glucuronide, periplasmatic, no gene assigned.
- Hydroxy Ropinirole [cytosol] => Hydroxy Ropinirole [periplasm]. beta-glucuronidase reaction product export Hydroxy Ropinirole, periplasmatic, no gene assigned.
- Hydroxy Ropinirole [extracellular space] <=> Hydroxy Ropinirole [periplasm]. Hydroxy Ropinirole diffusion extracellular to periplasm, no gene assigned.
- rosuvastatin-glucuronide [extracellular space] <=> rosuvastatin-glucuronide [periplasm]. rosuvastatin-glucuronide diffusion extracellular to periplasm, no gene assigned.
- H+ [periplasm] + rosuvastatin-glucuronide [periplasm] => H+ [cytosol] + rosuvastatin-glucuronide [cytosol]. Glucuronate transport in via proton symport rosuvastatin-glucuronide, periplasmatic, no gene assigned.
- rosuvastatin [cytosol] => rosuvastatin [periplasm]. beta-glucuronidase reaction product export rosuvastatin, periplasmatic, no gene assigned.
- rosuvastatin [extracellular space] <=> rosuvastatin [periplasm]. rosuvastatin diffusion extracellular to periplasm, no gene assigned.
- R-6-Hydroxywarfarin Glucuronate [extracellular space] <=> R-6-Hydroxywarfarin Glucuronate [periplasm]. R-6-Hydroxywarfarin Glucuronate diffusion extracellular to periplasm, no gene assigned.
- R-6-Hydroxywarfarin Glucuronate [periplasm] + H+ [periplasm] => R-6-Hydroxywarfarin Glucuronate [cytosol] + H+ [cytosol]. Glucuronate transport in via proton symport R-6-Hydroxywarfarin Glucuronate, periplasmatic, no gene assigned.
- R-6-Hydroxywarfarin [cytosol] => R-6-Hydroxywarfarin [periplasm]. beta-glucuronidase reaction product export R-6-Hydroxywarfarin, periplasmatic, no gene assigned.
- R-6-Hydroxywarfarin [extracellular space] <=> R-6-Hydroxywarfarin [periplasm]. R-6-Hydroxywarfarin diffusion extracellular to periplasm, no gene assigned.
- R-7-Hydroxy Warfarin Glucuronate [extracellular space] <=> R-7-Hydroxy Warfarin Glucuronate [periplasm]. R-7-Hydroxy Warfarin Glucuronate diffusion extracellular to periplasm, no gene assigned.
- R-7-Hydroxy Warfarin Glucuronate [periplasm] + H+ [periplasm] => R-7-Hydroxy Warfarin Glucuronate [cytosol] + H+ [cytosol]. Glucuronate transport in via proton symport R-7-Hydroxy Warfarin Glucuronate, periplasmatic, no gene assigned.
- R-7-Hydroxywarfarin [cytosol] => R-7-Hydroxywarfarin [periplasm]. beta-glucuronidase reaction product export R-7-Hydroxywarfarin, periplasmatic, no gene assigned.
- R-7-Hydroxywarfarin [extracellular space] <=> R-7-Hydroxywarfarin [periplasm]. R-7-Hydroxywarfarin diffusion extracellular to periplasm, no gene assigned.
- R-8-Hydroxywarfarin Glucuronate [extracellular space] <=> R-8-Hydroxywarfarin Glucuronate [periplasm]. R-8-Hydroxywarfarin Glucuronate diffusion extracellular to periplasm, no gene assigned.
- R-8-Hydroxywarfarin Glucuronate [periplasm] + H+ [periplasm] => R-8-Hydroxywarfarin Glucuronate [cytosol] + H+ [cytosol]. Glucuronate transport in via proton symport R-8-Hydroxywarfarin Glucuronate, periplasmatic, no gene assigned.
- R-8-Hydroxywarfarin [cytosol] => R-8-Hydroxywarfarin [periplasm]. beta-glucuronidase reaction product export R-8-Hydroxywarfarin, periplasmatic, no gene assigned.
- R-8-Hydroxywarfarin [extracellular space] <=> R-8-Hydroxywarfarin [periplasm]. R-8-Hydroxywarfarin diffusion extracellular to periplasm, no gene assigned.
- Salicin [extracellular space] <=> Salicin [periplasm]. Salicin diffusion extracellular to periplasm, no gene assigned.
- Phosphoenolpyruvate [cytosol] + Salicin [periplasm] => Pyruvate [cytosol] + Salicin 6-phosphate [cytosol]. salicin transport via PEP:Pyr PTS, periplasmatic, no gene assigned.
- D-glucitol [extracellular space] <=> D-glucitol [periplasm]. D-glucitol diffusion extracellular to periplasm, no gene assigned.
- Phosphoenolpyruvate [cytosol] + D-glucitol [periplasm] => Pyruvate [cytosol] + D-Sorbitol 6-phosphate [cytosol]. D sorbitol transport via PEPPyr PTS, periplasmatic, no gene assigned.
- Sb-611855 (Intermediate Of M3) [cytosol] => Sb-611855 (Intermediate Of M3) [periplasm]. beta-glucuronidase reaction product export Sb-611855 (Intermediate Of M3), periplasmatic, no gene assigned.
- Sb-611855 (Intermediate Of M3) [extracellular space] <=> Sb-611855 (Intermediate Of M3) [periplasm]. Sb-611855 (Intermediate Of M3) diffusion extracellular to periplasm, no gene assigned.
- Sb_Y (Intermediate Of M4) [cytosol] => Sb_Y (Intermediate Of M4) [periplasm]. beta-glucuronidase reaction product export Sb_Y (Intermediate Of M4), periplasmatic, no gene assigned.
- Sb_Y (Intermediate Of M4) [extracellular space] <=> Sb_Y (Intermediate Of M4) [periplasm]. Sb_Y (Intermediate Of M4) diffusion extracellular to periplasm, no gene assigned.
- SCH 488128 [extracellular space] <=> SCH 488128 [periplasm]. SCH 488128 diffusion extracellular to periplasm, no gene assigned.
- H+ [periplasm] + SCH 488128 [periplasm] => H+ [cytosol] + SCH 488128 [cytosol]. Glucuronate transport in via proton symport SCH 488128, periplasmatic, no gene assigned.
- SCH 57871 Glucuronide [extracellular space] <=> SCH 57871 Glucuronide [periplasm]. SCH 57871 Glucuronide diffusion extracellular to periplasm, no gene assigned.
- H+ [periplasm] + SCH 57871 Glucuronide [periplasm] => H+ [cytosol] + SCH 57871 Glucuronide [cytosol]. Glucuronate transport in via proton symport SCH 57871 Glucuronide, periplasmatic, no gene assigned.